One subsystem of output_orthofinder_from_sf301 (PaulineGHG/aucomana), a genome-scale metabolic model of an organism or community that the file does not name: 4 reactions and 3 genes.

- a holo-[L-seryl-carrier protein] + L-serine + ATP -> an L-seryl-[L-seryl-carrier protein] + AMP + diphosphate in the cytosol. ATP-dependent serine activating enzyme, encoded by EcHS_A0636.
- hydrogencarbonate + ATP -> carboxyphosphate + ADP in the cytosol. carbamoyl-phosphate synthase large subunit, encoded by EcHS_A0036.
- carboxyphosphate + ammonium -> carbamate + phosphate + 2 H+ in the cytosol. carbamoyl-phosphate synthase large subunit, encoded by EcHS_A0036.
- carbamate + ATP <-> carbamoyl phosphate + ADP in the cytosol. putative carbamate kinase, encoded by (EcHS_A0036) or (EcHS_A0595).

Genes: EcHS_A0036, EcHS_A0595, EcHS_A0636

Subsystem: guadinomine B biosynthesis